Lreu_final_refined (Lactobacillus_reuteri_MM41A_GEM): Arginine and proline metabolism
Organism: Limosilactobacillus reuteri
13 reactions and 18 genes.
The model file names no subsystems; reactions are grouped by the subsystem or pathway that their identifiers have in BiGG, VMH, KEGG or MetaCyc, so a group may be only a fragment of its pathway.

- 4-Aminobutanoate + 2-Oxoglutarate -> L-Glutamate + Succinic semialdehyde in the cytosol. 4-aminobutyrate transaminase (EC 2.6.1.19), encoded by b2662_missing or MBLCLPDI_00215.
- ATP + L-Glutamate -> ADP + L-Glutamate 5-phosphate in the cytosol. Glutamate 5-kinase (EC 2.7.2.11), encoded by MBLCLPDI_00376.
- L-Glutamate 5-phosphate + H+ + Nicotinamide adenine dinucleotide phosphate - reduced -> L-Glutamate 5-semialdehyde + Nicotinamide adenine dinucleotide phosphate + Phosphate in the cytosol. Glutamate-5-semialdehyde dehydrogenase (EC 1.2.1.41), encoded by MBLCLPDI_00375.
- L-Glutamate 5-semialdehyde <-> 1-Pyrroline-5-carboxylate + H2O + H+ in the cytosol. L-glutamate 5-semialdehyde dehydratase (spontaneous), no gene assigned.
- 1-Pyrroline-5-carboxylate + 2 H+ + Nicotinamide adenine dinucleotide phosphate - reduced -> Nicotinamide adenine dinucleotide phosphate + L-Proline in the cytosol. Pyrroline-5-carboxylate reductase (EC 1.5.1.2), encoded by MBLCLPDI_00374.
- 2-Oxoglutarate + L Ornithine <-> L-Glutamate 5-semialdehyde + L-Glutamate in the cytosol. Ornithine transaminase (EC 2.6.1.13), encoded by MBLCLPDI_00215.
- H2O + Nicotinamide adenine dinucleotide + Succinic semialdehyde -> 2 H+ + Nicotinamide adenine dinucleotide - reduced + Succinate in the cytosol. Succinate-semialdehyde dehydrogenase (NAD) (EC 1.2.1.16, 1.2.1.24), encoded by MBLCLPDI_00036.
- H2O + Nicotinamide adenine dinucleotide phosphate + Succinic semialdehyde -> 2 H+ + Nicotinamide adenine dinucleotide phosphate - reduced + Succinate in the cytosol. Succinate-semialdehyde dehydrogenase (NADP) (EC 1.2.1.16, 1.2.1.79), encoded by MBLCLPDI_00036 or b2661_missing.
- 2 ATP + L-Glutamine + H2O + Bicarbonate -> 2 ADP + Carbamoyl phosphate + L-Glutamate + 2 H+ + Phosphate in the cytosol. Carbamoyl-phosphate synthase (glutamine-hydrolysing) (EC 6.3.5.5), encoded by ((MBLCLPDI_00090 and MBLCLPDI_00091) or (MBLCLPDI_01017 and MBLCLPDI_01018)) or ((MBLCLPDI_00090 and MBLCLPDI_00091) or (lp_0526_missing and lp_0527_missing)).
- Carbamoyl phosphate + L Ornithine <-> L-Citrulline + H+ + Phosphate in the cytosol. Ornithine carbamoyltransferase (EC 2.1.3.3), encoded by b4254_missing or MBLCLPDI_00468.
- L-Aspartate + ATP + L-Citrulline -> AMP + N(omega)-(L-Arginino)succinate + H+ + Diphosphate in the cytosol. Argininosuccinate synthase (EC 6.3.4.5), encoded by MBLCLPDI_00819.
- N(omega)-(L-Arginino)succinate <-> L-Arginine + Fumarate in the cytosol. Argininosuccinate lyase (EC 4.3.2.1), encoded by MBLCLPDI_00820.
- L-Arginine + H2O -> L-Citrulline + Ammonium in the cytosol. arginine deiminase (EC 3.5.3.6), encoded by MBLCLPDI_00494.